Dioxin degradation in Bacillus subtilis subsp. natto (strain BEST195)
Subsystem of Path2Models BMID000000142630, a genome-scale metabolic model of Bacillus subtilis subsp. natto (strain BEST195). It holds 1 reaction and 1 gene.
The model assigns no subsystems; reactions are grouped by the KEGG pathway of their KEGG reaction, so a group may be only a fragment of its pathway. Arrows are two-way because the pipeline did not curate directions.

1. R03966, EC 5.3.2.-, 5.3.2.6
   (3E)-2-oxohex-3-enedioate <=> (3E)-2-oxohex-3-enedioate  (intracellular)
   Genes: BSNT_05741